One subsystem of 860.19 (emmamglass/PATHGENN), a genome-scale metabolic model of Fusobacterium periodonticum: 6 reactions and 11 genes.
The model file names no subsystems; reactions are grouped by the subsystem or pathway that their identifiers have in BiGG, VMH, KEGG or MetaCyc, so a group may be only a fragment of its pathway.
Identifiers like ful:C4N20_08565 are KEGG genes, often of other species, which seem to stand in for this genome's matching genes.

1. 2-Aminoadipic Aminotransferase, EC 2.6.1.39
   L-2-Aminoadipate + 2-Oxoglutarate <-> 2-Oxoadipate + L-Glutamate  (cytosol)
   Genes: ful:C4N20_08565 or clj:CLJU_c29430

2. N-Succinyl-LL-2,6-diaminoheptanedioate amidohydrolase, EC 3.5.1.18
   N-Succinyl-L-2,6-diaminopimelate + H2O <-> Succinate + LL-2,6-Diaminopimelate  (cytosol)
   Genes: fpei:C4N17_01425 or lsp:Bsph_1810

3. DAPE, EC 5.1.1.7
   LL-2,6-Diaminopimelate <-> meso-2,6-Diaminopimelate  (cytosol)
   Genes: cthe:Chro_1737

4. Udp-N-Acetylmuramoyl-L-Alanyl-D-Glutamate:(L)-Meso-2,6-Diaminoheptanedioate Gamma-Ligase (Adp-Forming), EC 6.3.2.13
   ATP + meso-2,6-Diaminopimelate + UDP-N-acetylmuramoyl-L-alanyl-D-glutamate -> UDP-N-acetylmuramoyl-L-alanyl-D-gamma-glutamyl-meso-2-6-diaminopimelate + ADP + Phosphate + H+  (cytosol)
   Genes: fpei:C4N17_06835

5. UDP-N-acetylmuramoyl-L-alanyl-D-glutamyl-meso-2,6-diaminopimeloyl-D-alanyl-D-alanine synthetase, EC 6.3.2.10, 6.3.2.15
   Ala-Ala + ATP + UDP-N-acetylmuramoyl-L-alanyl-D-gamma-glutamyl-meso-2-6-diaminopimelate <-> UDP-N-acetylmuramoyl-L-alanyl-D-glutamyl-6-carboxy-L-lysyl-D-alanyl- D-alanine + ADP + Phosphate + H+  (cytosol)
   Genes: halk:CUU95_12670 or slac:SKTS_14590 or fpei:C4N17_11800 or hmo:HM1_1592

6. DAP-decarboxylase, EC 4.1.1.20
   H+ + meso-2,6-Diaminopimelate -> CO2 + L-Lysine  (cytosol)
   Genes: fpei:C4N17_06370

Genes: fpei:C4N17_06835, cthe:Chro_1737, fpei:C4N17_06370, ful:C4N20_08565, clj:CLJU_c29430, halk:CUU95_12670, slac:SKTS_14590, fpei:C4N17_11800, hmo:HM1_1592, fpei:C4N17_01425, lsp:Bsph_1810

Subsystem: Lysine biosynthesis